iYL1228 strain model KP7362: Extracellular exchange
Organism: Klebsiella pneumoniae strain KP7362
289 reactions.

Boundary reactions, extracellular space, leaves the system: (S)-Propane-1,2-diol; 1,3-Propanediol; 1,4-alpha-D-glucan; 1,5-Diaminopentane; 2',3'-Cyclic AMP; 2',3'-Cyclic CMP; 2',3'-Cyclic GMP; 2',3'-Cyclic UMP; 2,3-diaminopropionate; Meso-2,6-Diaminoheptanedioate; 2-Dehydro-3-deoxy-D-gluconate; 3,4-Dihydroxyphenylacetaldehyde; 3 AMP C10H12N5O7P; 3 CMP C9H12N3O8P; Guanosine 3 phosphate C10H12N5O8P; 3-hydroxycinnamic acid; 3-(3-hydroxy-phenyl)propionate; 3 UMP C9H11N2O9P; 4-Aminobutanoate; 4-Hydroxyphenylacetaldehyde; 4-Hydroxyphenylacetate; 5-Dehydro-D-gluconate; L-alanine-D-glutamate-meso-2,6-diaminoheptanedioate; L-alanine-D-glutamate-meso-2,6-diaminoheptanedioate-D-alanine; D-Arabitol; Acetate; Acetaldehyde; N-Acetyl-D-galactosamine; N-Acetyl-D-galactosamine 1-phosphate; N-Acetyl-D-glucosamine; N-Acetyl-D-glucosamine 1-phosphate; N-Acetyl-D-mannosamine; N-Acetylmuramate; 4-Amino-4-deoxy-L-arabinose modified core oligosaccharide lipid A; O-Acetyl-L-serine; Adenine; Adenosine; Adenosylcobalamin; Silver; Agmatine; 2-Oxoglutarate; Beta-Alanine; D-Alanine; L-Alanine; D-Alanyl-D-alanine; D-Allose; AMP C10H12N5O7P; N-Acetyl-D-glucosamine(anhydrous)N-Acetylmuramic acid; L-Arabinose; L-Arginine; L-Ascorbate; L-Asparagine; Arsenite; L-Aspartate; R R 2 3 Butanediol C4H10O2; Butyrate (n-C4:0); Butanesulfonate; Benzoate; Cobinamide; Cob(I)alamin; Cadmium; Cellobiose; Cys Gly C5H10N2O3S; Choline C5H14NO; Citrate; CMP C9H12N3O8P; Core oligosaccharide lipid A; L-Carnitine; Cytosine; Cu+; Hydrogen cyanide; Cyanate; D-Cysteine; L-Cysteine; Cytidine; Deoxyadenosine; DAMP C10H12N5O6P; Decanoate (n-C10:0); DCMP C9H12N3O7P; Deoxycytidine; Dodecanoate (n-C12:0); DGMP C10H12N5O7P; Deoxyguanosine; Dihydroxyacetone; Diacetyl C4H6O2; DIMP C10H12N4O7P; Deoxyinosine; Dimethyl sulfide; Dimethyl sulfoxide; Dopamine; DTMP C10H13N2O8P; DUMP C9H11N2O8P; Deoxyuridine; Ethanolamine; Ethanesulfonate; Ethanol; D-Fructose 6-phosphate; Formaldehyde; Ferric 2,3-dihydroxybenzoylserine; Fe(III)hydroxamate; Ferrichrome; Fe-enterobactin; Generic ferrioxamine-Fe-III; Formate; D-Fructose; Fructoselysine; D-Fructuronate; L-Fucose; Fumarate; D-Glucose 1-phosphate; Sn-Glycero-3-phosphocholine; Sn-Glycero-3-phosphoethanolamine; Glycerophosphoglycerol; Sn-Glycero-3-phospho-1-inositol; Glycerophosphoserine; D-Glucose 6-phosphate; D-Galactose; Beta D-Galactose; Alpha-D-Galactose 1-phosphate; D-Galactarate; D-Galactonate; L-Galactonate; Galactitol; D-Galacturonate; D-Glucosamine; D-Glucosamine 6-phosphate; GDP C10H12N5O11P2; D-Gluconate; D-Glucarate; D-Glucuronate; D-Glucuronate 1-phosphate; L-Glutamine; L-Glutamate; Glycine; D-Glyceraldehyde; Glycine betaine; Glycerol; (R)-Glycerate; Glycerol 2-phosphate; Glycerol 3-phosphate; Glycolate C2H3O3; GMP C10H12N5O8P; Guanosine; Oxidized glutathione; Reduced glutathione; GTP C10H12N5O14P3; Guanine; Hydrogen; H2O; Hydrogen peroxide.

Boundary reactions, extracellular space, leaves the system: Hydrogen sulfide; Hepta-acylated core oligosaccharide lipid A (E. coli); Hepta-acylated KDO(2)-lipid (A); Hexadecanoate (n-C16:0); Hexadecenoate (n-C16:1); Mercury charged 2 Hg; L-Histidine; L-Homoserine; Hexanoate (n-C6:0); Hypoxanthine; L-Idonate; L-Isoleucine; IMP C10H11N4O8P; Indole; Myo-Inositol; Inosine; Isethionic acid; Potassium; KDO(2)-lipid IV(A); D-Lactate; L-Lactate; Lactose C12H22O11; L-Leucine; KDO(2)-lipid (A); Cold adapted KDO(2)-lipid (A); L-Lysine; L-Lyxose; D-Malate; L-Malate; Maltose C12H22O11; Maltohexaose; Maltopentaose; Maltotriose C18H32O16; Maltotetraose; D-Mannose; D-Mannose 6-phosphate; 2(alpha-D-Mannosyl)-D-glycerate; Melibiose C12H22O11; D-Methionine; L-Methionine; L-methionine-R-sulfoxide; L-Methionine Sulfoxide; S-Methyl-L-methionine; D-Mannitol; Methanesulfonate; Nitrous oxide; Nicotinate; Nickel; NMN C11H14N2O8P; Nitric oxide; Nitrite; Nitrate; Superoxide anion; Octadecanoate (n-C18:0); Octadecenoate (n-C18:1); Octanoate (n-C8:0); Ornithine; Orotate C5H3N2O4; Phenylacetaldehyde; Phenethylamine; L-Phenylalanine; Protoheme C34H30FeN4O4; (R)-Pantothenate; Propionate (n-C3:0); Propanal; Phenylpropanoate; Phosphonate; L-Proline; L-Prolinylglycine; Psicoselysine; O-Phospho-L-serine; Putrescine; Pyruvate; Alpha-D-Ribose 5-phosphate; Ribitol; D-Ribose; L-Rhamnose; D-Sorbitol; D-Serine; L-Serine; Shikimate; Sulfur dioxide; Sulfite; Spermidine; Succinate; Sucrose C12H22O11; Sulfoacetate; L-tartrate; Taurine C2H7NO3S; Thiocyanate; Thiamin; L-Threonine; L-Threonine O-3-phosphate; Thymine C5H6N2O2; Thymidine C10H14N2O5; Trimethylamine; Trimethylamine N-oxide; Trehalose; L-Tryptophan; Thiosulfate; Tetradecanoate (n-C14:0); Tetradecenoate (n-C14:1); Tyramine; L-Tyrosine; Phosphotyrosine; UDP-N-acetyl-D-glucosamine; UDP-N-acetyl-D-galactosamine; UDPglucose; UDPgalactose; UDP-D-glucuronate; UMP C9H11N2O9P; Uracil; Urea CH4N2O; Uridine; L-Valine; Xanthine; Xanthosine 5'-phosphate; Xanthosine; D-Xylose; L-Xylulose.

Boundary reactions, extracellular space, both ways: Calcium; Chloride; CO2; Co2+; Copper; Fe2+; Iron (Fe3+); D-Glucose; H+; Magnesium; Manganese; Molybdate; Sodium; Ammonium; O2; Phosphate; Sulfate; Tungstate; Zinc.